iDT1278_n (alexander-alleman/Azotobactervinelandii_metabolicmodel): Glycerophospholipid metabolism
Organism: an organism or community that the file does not name
131 reactions and 25 genes.
The model file names no subsystems; reactions are grouped by the subsystem or pathway that their identifiers have in BiGG, VMH, KEGG or MetaCyc, so a group may be only a fragment of its pathway.

- H2O + Sn-Glycero-3-phosphocholine -> H+ + Choline + Glycerol 3-phosphate in the periplasm. Glycerophosphodiester phosphodiesterase (Glycerophosphocholine) (EC 3.1.4.2, 3.1.4.46), encoded by Avin_48060.
- H2O + Sn-Glycero-3-phospho-1-inositol -> H+ + Myo-Inositol + Glycerol 3-phosphate in the periplasm. Glycerophosphodiester phosphodiesterase (Glycerophosphoinositol) (EC 3.1.4.44), encoded by Avin_48060.
- H2O + Glycerophosphoserine -> H+ + L-Serine + Glycerol 3-phosphate in the periplasm. Glycerophosphodiester phosphodiesterase (Glycerophosphoserine) (EC 3.1.4.46), encoded by Avin_48060.
- Octadecenoate (n-C18:1) + ATP + 2-Acyl-sn-glycero-3-phosphoglycerol (n-C18:1) -> Diphosphate + Phosphatidylglycerol (dioctadec-11-enoyl, n-C18:1) + AMP in the cytosol. 2-acyl-glycerophospho-glycerol acyltransferase (n-C18:1), encoded by Avin_01340.
- 2 S-Adenosyl-L-methionine + Phosphatidylglycerol (dioctadec-11-enoyl, n-C18:1) -> 2 H+ + 2 S-Adenosyl-L-homocysteine + Cyclopropane phosphatidylglycerol (dioctadec-11,12-cyclo-anoyl, n-C18:0 cyclo) in the cytosol. Cyclopropane fatty acid synthase (Phosphatidylglycerol, n-C18:0) (EC 2.1.1.79), encoded by Avin_27490.
- Octadecenoate (n-C18:1) + ATP + 2-Acyl-sn-glycero-3-phosphoethanolamine (n-C18:1) -> Phosphatidylethanolamine (dioctadec-11-enoyl, n-C18:1) + Diphosphate + AMP in the cytosol. 2-acyl-glycerophospho-ethanolamine acyltransferase (n-C18:1), encoded by Avin_01340.
- 2 S-Adenosyl-L-methionine + Phosphatidylethanolamine (dioctadec-11-enoyl, n-C18:1) -> 2 H+ + 2 S-Adenosyl-L-homocysteine + Cyclopropane phosphatidylethanolamine (dioctadec-11,12-cyclo-anoyl, n-C18:0 cyclo) in the cytosol. Cyclopropane fatty acid synthase (Phosphatidylethanolamine, n-C18:0) (EC 2.1.1.79), encoded by Avin_27490.
- Hexadecenoate (n-C16:1) + ATP + 2-Acyl-sn-glycero-3-phosphoglycerol (n-C16:1) -> Phosphatidylglycerol (dihexadec-9-enoyl, n-C16:1) + Diphosphate + AMP in the cytosol. 2-acyl-glycerophospho-glycerol acyltransferase (n-C16:1), encoded by Avin_01340.
- 2 S-Adenosyl-L-methionine + Phosphatidylglycerol (dihexadec-9-enoyl, n-C16:1) -> 2 H+ + 2 S-Adenosyl-L-homocysteine + Cyclopropane phosphatidylglycerol (dihexadec-9,10-cyclo-anoyl, n-C16:0 cyclo) in the cytosol. Cyclopropane fatty acid synthase (Phosphatidylglycerol, n-C16:0) (EC 2.1.1.79), encoded by Avin_27490.
- Hexadecenoate (n-C16:1) + ATP + 2-Acyl-sn-glycero-3-phosphoethanolamine (n-C16:1) -> Diphosphate + Phosphatidylethanolamine (dihexadec-9enoyl, n-C16:1) + AMP in the cytosol. 2-acyl-glycerophospho-ethanolamine acyltransferase (n-C16:1), encoded by Avin_01340.
- 2 S-Adenosyl-L-methionine + Phosphatidylethanolamine (dihexadec-9enoyl, n-C16:1) -> 2 H+ + Cyclopropane phosphatidylethanolamine (dihexadec-9,10-cyclo-anoyl, n-C16:0 cyclo) + 2 S-Adenosyl-L-homocysteine in the cytosol. Cyclopropane fatty acid synthase (Phosphatidylethanolamine, n-C16:0) (EC 2.1.1.79), encoded by Avin_27490.
- Applipoprotein + Phosphatidylethanolamine (dihexadecanoyl, n-C16:0) -> Lipoprotein + 2-Acyl-sn-glycero-3-phosphoethanolamine (n-C16:0) in the periplasm. Apolipoprotein N-acyltransferase (phosphatidylethanolamine, periplasm), encoded by Avin_09030.
- H2O + Phosphatidylglycerophosphate (ditetradecanoyl, n-C14:0) -> Phosphatidylglycerol (ditetradecanoyl, n-C14:0) + Phosphate in the periplasm. Phosphatidylglycerol phosphate phosphatase (periplasm, n-C14:0), encoded by Avin_06780.
- 2 Phosphatidylglycerol (ditetradecanoyl, n-C14:0) <-> Cardiolipin (tetratetradecanoyl, n-C14:0) + Glycerol in the periplasm. Cardiolipin synthase (periplasmic, n-C14:0), encoded by Avin_24820.
- 2 Phosphatidylglycerol (dioctadecanoyl, n-C18:0) <-> Glycerol + Cardiolipin (tetraoctadecanoyl, n-C18:0) in the periplasm. Cardiolipin synthase (periplasmic, n-C18:0), encoded by Avin_24820.
- 2 Phosphatidylglycerol (dioctadec-11-enoyl, n-C18:1) <-> Glycerol + Cardiolipin (tetraoctadec-11-enoyl, n-C18:1) in the periplasm. Cardiolipin synthase (periplasmic, n-C18:1), encoded by Avin_24820.
- 2 Phosphatidylglycerol (didodecanoyl, n-C12:0) <-> Cardiolipin (tetradodecanoyl, n-C12:0) + Glycerol in the periplasm. Cardiolipin synthase (periplasmic, n-C12:0), encoded by Avin_24820.
- 2 Phosphatidylglycerol (dihexadecanoyl, n-C16:0) <-> Glycerol + Cardiolipin (tetrahexadecanoyl, n-C16:0) in the periplasm. Cardiolipin synthase (periplasmic, n-C16:0), encoded by Avin_24820.
- 2 Phosphatidylglycerol (dihexadec-9-enoyl, n-C16:1) <-> Cardiolipin (tetrahexadec-9-enoyl, n-C16:1) + Glycerol in the periplasm. Cardiolipin synthase (periplasmic, n-C16:1), encoded by Avin_24820.
- 2 Phosphatidylglycerol (ditetradec-7-enoyl, n-C14:1) <-> Cardiolipin (tetratetradec-7-enoyl, n-C14:1) + Glycerol in the periplasm. Cardiolipin synthase (periplasmic, n-C14:1), encoded by Avin_24820.
- H2O + Phosphatidylglycerophosphate (ditetradec-7-enoyl, n-C14:1) -> Phosphatidylglycerol (ditetradec-7-enoyl, n-C14:1) + Phosphate in the periplasm. Phosphatidylglycerol phosphate phosphatase (periplasm, n-C14:1), encoded by Avin_06780.
- H2O + Phosphatidylglycerophosphate (dihexadecanoyl, n-C16:0) -> Phosphatidylglycerol (dihexadecanoyl, n-C16:0) + Phosphate in the periplasm. Phosphatidylglycerol phosphate phosphatase (periplasm, n-C16:0) (EC 3.1.3.27), encoded by Avin_06780.
- Applipoprotein + Phosphatidylglycerol (dihexadecanoyl, n-C16:0) -> Lipoprotein + 2-Acyl-sn-glycero-3-phosphoglycerol (n-C16:0) in the periplasm. Apolipoprotein N-acyltransferase (phosphatidylglycerol, periplasm), encoded by Avin_09030.
- H2O + Phosphatidylglycerophosphate (dioctadecanoyl, n-C18:0) -> Phosphatidylglycerol (dioctadecanoyl, n-C18:0) + Phosphate in the periplasm. Phosphatidylglycerol phosphate phosphatase (periplasm, n-C18:0) (EC 3.1.3.27), encoded by Avin_06780.
- ATP + 1,2-Diacyl-sn-glycerol (didodecanoyl, n-C12:0) -> H+ + ADP + 1,2-didodecanoyl-sn-glycerol 3-phosphate in the cytosol. Diacylglycerol kinase (n-C12:0), encoded by Avin_19800.
- H+ + CTP + 1,2-didodecanoyl-sn-glycerol 3-phosphate -> CDP-1,2-didodecanoylglycerol + Diphosphate in the cytosol. CDP-diacylglycerol synthetase (n-C12:0) (EC 2.7.7.41), encoded by Avin_38940.
- Glycerol 3-phosphate + CDP-1,2-didodecanoylglycerol -> H+ + Phosphatidylglycerophosphate (didodecanoyl, n-C12:0) + CMP in the cytosol. Phosphatidylglycerol synthase (n-C12:0) (EC 2.7.8.5), encoded by Avin_25050.
- H2O + Phosphatidylglycerophosphate (didodecanoyl, n-C12:0) -> Phosphate + Phosphatidylglycerol (didodecanoyl, n-C12:0) in the cytosol. Phosphatidylglycerol phosphate phosphatase (n-C14:0) (EC 3.1.3.27), encoded by Avin_06780.
- L-Serine + CDP-1,2-didodecanoylglycerol -> H+ + Phosphatidylserine (didodecanoyl, n-C12:0) + CMP in the cytosol. Phosphatidylserine syntase (n-C12:0) (EC 2.7.8.8), encoded by Avin_42490.
- H+ + Phosphatidylserine (didodecanoyl, n-C12:0) -> Phosphatidylethanolamine (didodecanoyl, n-C12:0) + CO2 in the cytosol. Phosphatidylserine decarboxylase (n-C12:0) (EC 4.1.1.65), encoded by Avin_07440.
- H2O + 1-Acyl-sn-glycero-3-phosphoethanolamine (n-C14:1) -> H+ + Sn-Glycero-3-phosphoethanolamine + Tetradecenoate (n-C14:1) in the periplasm. Lysophospholipase L1 (2-acylglycerophosphoethanolamine, n-C14:1) (periplasm), encoded by Avin_23070.
- H2O + Sn-Glycero-3-phosphoethanolamine -> H+ + Glycerol 3-phosphate + Ethanolamine in the periplasm. Glycerophosphodiester phosphodiesterase (Glycerophosphoethanolamine) (EC 3.1.4.2, 3.1.4.46), encoded by Avin_48060.
- H2O + 1-Acyl-sn-glycero-3-phosphoethanolamine (n-C16:0) -> Hexadecanoate (n-C16:0) + H+ + Sn-Glycero-3-phosphoethanolamine in the periplasm. Lysophospholipase L1 (2-acylglycerophosphoethanolamine, n-C16:0) (periplasm), encoded by Avin_23070.
- H2O + 1-Acyl-sn-glycero-3-phosphoethanolamine (n-C18:0) -> H+ + Sn-Glycero-3-phosphoethanolamine + Octadecanoate (n-C18:0) in the periplasm. Lysophospholipase L1 (2-acylglycerophosphoethanolamine, n-C18:0) (periplasm), encoded by Avin_23070.
- H2O + 1-Acyl-sn-glycero-3-phosphoethanolamine (n-C18:1) -> Octadecenoate (n-C18:1) + H+ + Sn-Glycero-3-phosphoethanolamine in the periplasm. Lysophospholipase L1 (2-acylglycerophosphoethanolamine, n-C18:1) (periplasm), encoded by Avin_23070.
- H2O + 1-Acyl-sn-glycero-3-phosphoglycerol (n-C16:0) -> Hexadecanoate (n-C16:0) + H+ + Glycerophosphoglycerol in the periplasm. Lysophospholipase L1 (2-acylglycerophosphoglycerol, n-C16:0) (periplasm), encoded by Avin_23070.
- H2O + Glycerophosphoglycerol -> H+ + Glycerol + Glycerol 3-phosphate in the periplasm. Glycerophosphodiester phosphodiesterase (Glycerophosphoglycerol) (EC 3.1.4.46), encoded by Avin_48060.
- H2O + 1-Acyl-sn-glycero-3-phosphoglycerol (n-C16:1) -> H+ + Glycerophosphoglycerol + Hexadecenoate (n-C16:1) in the periplasm. Lysophospholipase L1 (2-acylglycerophosphoglycerol, n-C16:1) (periplasm), encoded by Avin_23070.
- H2O + 1-Acyl-sn-glycero-3-phosphoglycerol (n-C12:0) -> H+ + Glycerophosphoglycerol + Dodecanoate (n-C12:0) in the periplasm. Lysophospholipase L1 (2-acylglycerophosphoglycerol, n-C12:0) (periplasm), encoded by Avin_23070.
- H+ + Acetol cytosol + NADH -> NAD+ + (R)-Propane-1,2-diol in the cytosol. Aldose reductase (acetol), encoded by Avin_39990.
- H2O + 1-Acyl-sn-glycero-3-phosphoglycerol (n-C14:1) -> H+ + Tetradecenoate (n-C14:1) + Glycerophosphoglycerol in the periplasm. Lysophospholipase L1 (2-acylglycerophosphoglycerol, n-C14:1) (periplasm), encoded by Avin_23070.
- H2O + 1-Acyl-sn-glycero-3-phosphoglycerol (n-C18:0) -> H+ + Octadecanoate (n-C18:0) + Glycerophosphoglycerol in the periplasm. Lysophospholipase L1 (2-acylglycerophosphoglycerol, n-C18:0) (periplasm), encoded by Avin_23070.
- H2O + 1-Acyl-sn-glycero-3-phosphoglycerol (n-C18:1) -> Octadecenoate (n-C18:1) + H+ + Glycerophosphoglycerol in the periplasm. Lysophospholipase L1 (2-acylglycerophosphoglycerol, n-C18:1) (periplasm), encoded by Avin_23070.
- H2O + 1-tetradec-7-enoyl-sn-glycerol 3-phosphate -> H+ + Tetradecenoate (n-C14:1) + Glycerol 3-phosphate in the periplasm. Lysophospholipase L1 (2-acylglycerophosphotidate, n-C14:1) (periplasm) (EC 3.1.1.5), encoded by Avin_23070.
- 1-octadecanoyl-sn-glycerol 3-phosphate + H2O -> H+ + Octadecanoate (n-C18:0) + Glycerol 3-phosphate in the periplasm. Lysophospholipase L1 (2-acylglycerophosphotidate, n-C18:0) (periplasm) (EC 3.1.1.5), encoded by Avin_23070.
- H2O + 1-Acyl-sn-glycero-3-phosphoethanolamine (n-C14:0) -> H+ + Sn-Glycero-3-phosphoethanolamine + Tetradecanoate (n-C14:0) in the periplasm. Lysophospholipase L1 (2-acylglycerophosphoethanolamine, n-C14:0) (periplasm), encoded by Avin_23070.
- H2O + 1-Acyl-sn-glycero-3-phosphoethanolamine (n-C16:1) -> H+ + Sn-Glycero-3-phosphoethanolamine + Hexadecenoate (n-C16:1) in the periplasm. Lysophospholipase L1 (2-acylglycerophosphoethanolamine, n-C16:1) (periplasm), encoded by Avin_23070.
- H2O + 1-Acyl-sn-glycero-3-phosphoglycerol (n-C14:0) -> H+ + Tetradecanoate (n-C14:0) + Glycerophosphoglycerol in the periplasm. Lysophospholipase L1 (2-acylglycerophosphoglycerol, n-C14:0) (periplasm), encoded by Avin_23070.
- H2O + Phosphatidylglycerophosphate (didodecanoyl, n-C12:0) -> Phosphatidylglycerol (didodecanoyl, n-C12:0) + Phosphate in the periplasm. Phosphatidylglycerol phosphate phosphatase (periplasm, n-C14:0) (EC 3.1.3.27), encoded by Avin_06780.
- H2O + Phosphatidylglycerophosphate (dioctadec-11-enoyl, n-C18:1) -> Phosphatidylglycerol (dioctadec-11-enoyl, n-C18:1) + Phosphate in the periplasm. Phosphatidylglycerol phosphate phosphatase (periplasm, n-C18:1) (EC 3.1.3.27), encoded by Avin_06780.
- ATP + 1,2-Diacyl-sn-glycerol (ditetradecanoyl, n-C14:0) -> H+ + ADP + 1,2-ditetradecanoyl-sn-glycerol 3-phosphate in the cytosol. Diacylglycerol kinase (n-C14:0), encoded by Avin_19800.
- H+ + CTP + 1,2-ditetradecanoyl-sn-glycerol 3-phosphate -> CDP-1,2-ditetradecanoylglycerol + Diphosphate in the cytosol. CDP-diacylglycerol synthetase (n-C14:0) (EC 2.7.7.41), encoded by Avin_38940.
- Glycerol 3-phosphate + CDP-1,2-ditetradecanoylglycerol -> H+ + Phosphatidylglycerophosphate (ditetradecanoyl, n-C14:0) + CMP in the cytosol. Phosphatidylglycerol synthase (n-C14:0), encoded by Avin_25050.
- Phosphatidylglycerophosphate (ditetradecanoyl, n-C14:0) + H2O -> Phosphate + Phosphatidylglycerol (ditetradecanoyl, n-C14:0) in the cytosol. Phosphatidylglycerol phosphate phosphatase (n-C14:0), encoded by Avin_06780.
- L-Serine + CDP-1,2-ditetradecanoylglycerol -> H+ + Phosphatidylserine (ditetradecanoyl, n-C14:0) + CMP in the cytosol. Phosphatidylserine syntase (n-C14:0), encoded by Avin_42490.
- H+ + Phosphatidylserine (ditetradecanoyl, n-C14:0) -> Phosphatidylethanolamine (ditetradecanoyl, n-C14:0) + CO2 in the cytosol. Phosphatidylserine decarboxylase (n-C14:0), encoded by Avin_07440.
- ATP + 1,2-Diacyl-sn-glycerol (dihexadecanoyl, n-C16:0) -> H+ + 1,2-dihexadecanoyl-sn-glycerol 3-phosphate + ADP in the cytosol. Diacylglycerol kinase (n-C16:0) (EC 2.7.1.107), encoded by Avin_19800.
- H+ + 1,2-dihexadecanoyl-sn-glycerol 3-phosphate + CTP -> Diphosphate + CDP-1,2-dihexadecanoylglycerol in the cytosol. CDP-diacylglycerol synthetase (n-C16:0) (EC 2.7.7.41), encoded by Avin_38940.
- Glycerol 3-phosphate + CDP-1,2-dihexadecanoylglycerol -> H+ + Phosphatidylglycerophosphate (dihexadecanoyl, n-C16:0) + CMP in the cytosol. Phosphatidylglycerol synthase (n-C16:0) (EC 2.7.8.5), encoded by Avin_25050.
- Phosphatidylglycerophosphate (dihexadecanoyl, n-C16:0) + H2O -> Phosphate + Phosphatidylglycerol (dihexadecanoyl, n-C16:0) in the cytosol. Phosphatidylglycerol phosphate phosphatase (n-C16:0) (EC 3.1.3.27), encoded by Avin_06780.
- L-Serine + CDP-1,2-dihexadecanoylglycerol -> H+ + Phosphatidylserine (dihexadecanoyl, n-C16:0) + CMP in the cytosol. Phosphatidylserine syntase (n-C16:0) (EC 2.7.8.8), encoded by Avin_24820.
- H+ + Phosphatidylserine (dihexadecanoyl, n-C16:0) -> Phosphatidylethanolamine (dihexadecanoyl, n-C16:0) + CO2 in the cytosol. Phosphatidylserine decarboxylase (n-C16:0) (EC 4.1.1.65), encoded by Avin_07440.
- ATP + 1,2-Diacyl-sn-glycerol (ditetradec-7-enoyl, n-C14:1) -> H+ + 1,2-ditetradec-7-enoyl-sn-glycerol 3-phosphate + ADP in the cytosol. Diacylglycerol kinase (n-C14:1), encoded by Avin_19800.
- H+ + 1,2-ditetradec-7-enoyl-sn-glycerol 3-phosphate + CTP -> CDP-1,2-ditetradec-7-enoylglycerol + Diphosphate in the cytosol. CDP-diacylglycerol synthetase (n-C14:1) (EC 2.7.7.41), encoded by Avin_38940.
- Glycerol 3-phosphate + CDP-1,2-ditetradec-7-enoylglycerol -> H+ + Phosphatidylglycerophosphate (ditetradec-7-enoyl, n-C14:1) + CMP in the cytosol. Phosphatidylglycerol synthase (n-C14:1), encoded by Avin_25050.
- Phosphatidylglycerophosphate (ditetradec-7-enoyl, n-C14:1) + H2O -> Phosphate + Phosphatidylglycerol (ditetradec-7-enoyl, n-C14:1) in the cytosol. Phosphatidylglycerol phosphate phosphatase (n-C14:1), encoded by Avin_06780.
- L-Serine + CDP-1,2-ditetradec-7-enoylglycerol -> H+ + CMP + Phosphatidylserine (ditetradec-7-enoyl, n-C14:1) in the cytosol. Phosphatidylserine syntase (n-C14:1), encoded by Avin_42490.
- H+ + Phosphatidylserine (ditetradec-7-enoyl, n-C14:1) -> Phosphatidylethanolamine (ditetradec-7-enoyl, n-C14:1) + CO2 in the cytosol. Phosphatidylserine decarboxylase (n-C14:1), encoded by Avin_07440.
- ATP + 1,2-Diacyl-sn-glycerol (dihexadec-9-enoyl, n-C16:1) -> H+ + ADP + 1,2-dihexadec-9-enoyl-sn-glycerol 3-phosphate in the cytosol. Diacylglycerol kinase (n-C16:1), encoded by Avin_19800.
- H+ + CTP + 1,2-dihexadec-9-enoyl-sn-glycerol 3-phosphate -> CDP-1,2-dihexadec-9-enoylglycerol + Diphosphate in the cytosol. CDP-diacylglycerol synthetase (n-C16:1) (EC 2.7.7.41), encoded by Avin_38940.
- CDP-1,2-dihexadec-9-enoylglycerol + L-Serine -> H+ + Phosphatidylserine (dihexadec-9-enoyl, n-C16:1) + CMP in the cytosol. Phosphatidylserine syntase (n-C16:1) (EC 2.7.8.8), encoded by Avin_24820.
- H+ + Phosphatidylserine (dihexadec-9-enoyl, n-C16:1) -> Phosphatidylethanolamine (dihexadec-9enoyl, n-C16:1) + CO2 in the cytosol. Phosphatidylserine decarboxylase (n-C16:1) (EC 4.1.1.65), encoded by Avin_07440.
- CDP-1,2-dihexadec-9-enoylglycerol + Glycerol 3-phosphate -> H+ + Phosphatidylglycerophosphate (dihexadec-9-enoyl, n-C16:1) + CMP in the cytosol. Phosphatidylglycerol synthase (n-C16:1) (EC 2.7.8.5), encoded by Avin_25050.
- Phosphatidylglycerophosphate (dihexadec-9-enoyl, n-C16:1) + H2O -> Phosphatidylglycerol (dihexadec-9-enoyl, n-C16:1) + Phosphate in the cytosol. Phosphatidylglycerol phosphate phosphatase (n-C16:1) (EC 3.1.3.27), encoded by Avin_06780.
- H2O + Phosphatidylglycerophosphate (dihexadec-9-enoyl, n-C16:1) -> Phosphatidylglycerol (dihexadec-9-enoyl, n-C16:1) + Phosphate in the periplasm. Phosphatidylglycerol phosphate phosphatase (periplasm, n-C16:1) (EC 3.1.3.27), encoded by Avin_06780.
- ATP + 1,2-Diacyl-sn-glycerol (dioctadecanoyl, n-C18:0) -> H+ + ADP + 1,2-dioctadecanoyl-sn-glycerol 3-phosphate in the cytosol. Diacylglycerol kinase (n-C18:0), encoded by Avin_19800.
- H+ + CTP + 1,2-dioctadecanoyl-sn-glycerol 3-phosphate -> CDP-1,2-dioctadecanoylglycerol + Diphosphate in the cytosol. CDP-diacylglycerol synthetase (n-C18:0) (EC 2.7.7.41), encoded by Avin_38940.
- Glycerol 3-phosphate + CDP-1,2-dioctadecanoylglycerol -> H+ + CMP + Phosphatidylglycerophosphate (dioctadecanoyl, n-C18:0) in the cytosol. Phosphatidylglycerol synthase (n-C18:0) (EC 2.7.8.5), encoded by Avin_25050.
- H2O + Phosphatidylglycerophosphate (dioctadecanoyl, n-C18:0) -> Phosphate + Phosphatidylglycerol (dioctadecanoyl, n-C18:0) in the cytosol. Phosphatidylglycerol phosphate phosphatase (n-C18:0) (EC 3.1.3.27), encoded by Avin_06780.
- L-Serine + CDP-1,2-dioctadecanoylglycerol -> H+ + Phosphatidylserine (dioctadecanoyl, n-C18:0) + CMP in the cytosol. Phosphatidylserine syntase (n-C18:0) (EC 2.7.8.8), encoded by Avin_42490.
- H+ + Phosphatidylserine (dioctadecanoyl, n-C18:0) -> Phosphatidylethanolamine (dioctadecanoyl, n-C18:0) + CO2 in the cytosol. Phosphatidylserine decarboxylase (n-C18:0) (EC 4.1.1.65), encoded by Avin_07440.
- ATP + 1,2-Diacyl-sn-glycerol (dioctadec-11-enoyl, n-C18:1) -> H+ + 1,2-dioctadec-11-enoyl-sn-glycerol 3-phosphate + ADP in the cytosol. Diacylglycerol kinase (n-C18:1), encoded by Avin_19800.
- H+ + 1,2-dioctadec-11-enoyl-sn-glycerol 3-phosphate + CTP -> Diphosphate + CDP-1,2-dioctadec-11-enoylglycerol in the cytosol. CDP-diacylglycerol synthetase (n-C18:1) (EC 2.7.7.41), encoded by Avin_38940.
- Glycerol 3-phosphate + CDP-1,2-dioctadec-11-enoylglycerol -> H+ + CMP + Phosphatidylglycerophosphate (dioctadec-11-enoyl, n-C18:1) in the cytosol. Phosphatidylglycerol synthase (n-C18:1) (EC 2.7.8.5), encoded by Avin_25050.
- H2O + Phosphatidylglycerophosphate (dioctadec-11-enoyl, n-C18:1) -> Phosphate + Phosphatidylglycerol (dioctadec-11-enoyl, n-C18:1) in the cytosol. Phosphatidylglycerol phosphate phosphatase (n-C18:1) (EC 3.1.3.27), encoded by Avin_06780.
- L-Serine + CDP-1,2-dioctadec-11-enoylglycerol -> H+ + Phosphatidylserine (dioctadec-11-enoyl, n-C18:1) + CMP in the cytosol. Phosphatidylserine syntase (n-C18:1) (EC 2.7.8.8), encoded by Avin_42490.
- H+ + Phosphatidylserine (dioctadec-11-enoyl, n-C18:1) -> Phosphatidylethanolamine (dioctadec-11-enoyl, n-C18:1) + CO2 in the cytosol. Phosphatidylserine decarboxylase (n-C18:1) (EC 4.1.1.65), encoded by Avin_07440.
- 1-dodecanoyl-sn-glycerol 3-phosphate + H2O -> H+ + Dodecanoate (n-C12:0) + Glycerol 3-phosphate in the periplasm. Lysophospholipase L1 (2-acylglycerophosphotidate, n-C12:0) (periplasm) (EC 3.1.1.5), encoded by Avin_23070.
- H2O + 1-tetradecanoyl-sn-glycerol 3-phosphate -> H+ + Tetradecanoate (n-C14:0) + Glycerol 3-phosphate in the periplasm. Lysophospholipase L1 (2-acylglycerophosphotidate, n-C14:0) (periplasm) (EC 3.1.1.5), encoded by Avin_23070.
- H2O + 1-octadec-11-enoyl-sn-glycerol 3-phosphate -> Octadecenoate (n-C18:1) + H+ + Glycerol 3-phosphate in the periplasm. Lysophospholipase L1 (2-acylglycerophosphotidate, n-C18:1) (periplasm), encoded by Avin_23070.
- H2O + 1-Acyl-sn-glycero-3-phosphoethanolamine (n-C12:0) -> H+ + Sn-Glycero-3-phosphoethanolamine + Dodecanoate (n-C12:0) in the periplasm. Lysophospholipase L1 (2-acylglycerophosphoethanolamine, n-C12:0) (periplasm), encoded by Avin_23070.
- H2O + 1-hexadec-9-enoyl-sn-glycerol 3-phosphate -> H+ + Glycerol 3-phosphate + Hexadecenoate (n-C16:1) in the periplasm. Lysophospholipase L1 (2-acylglycerophosphotidate, n-C16:1) (periplasm), encoded by Avin_23070.
- H2O + 1-hexadecanoyl-sn-glycerol 3-phosphate -> Hexadecanoate (n-C16:0) + H+ + Glycerol 3-phosphate in the periplasm. Lysophospholipase L1 (2-acylglycerophosphotidate, n-C16:0) (periplasm) (EC 3.1.1.5), encoded by Avin_23070.
- H+ + Cis-tetradec-7-enoyl-[acyl-carrier protein] (n-C14:1) + Phosphate -> Tetradecanoyl-phosphate (n-C14:1) + Acyl carrier protein in the cytosol. Acyl-(acyl carrier protein):phosphate acyltransferase (C14:1), encoded by Avin_14930 and Avin_14900.
- H+ + Cis-hexadec-9-enoyl-[acyl-carrier protein] (n-C16:1) + Phosphate -> Hexadecanoyl-phosphate (n-C16:1) + Acyl carrier protein in the cytosol. Acyl-(acyl carrier protein):phosphate acyltransferase (C16:1), encoded by Avin_14930 and Avin_14900.
- H+ + Phosphate + Octadecanoyl-ACP (n-C18:0ACP) -> Octadecanoyl-phosphate (n-C18:0) + Acyl carrier protein in the cytosol. Acyl-(acyl carrier protein):phosphate acyltransferase (C18:0), encoded by Avin_14930 and Avin_14900.
- H+ + Phosphate + Dodecanoyl-ACP (n-C12:0ACP) -> Dodecanoly-phosphate (n-C12:0) + Acyl carrier protein in the cytosol. Acyl-(acyl carrier protein):phosphate acyltransferase (C12:0), encoded by Avin_14930 and Avin_14900.
- H+ + Phosphate + Palmitoyl-ACP (n-C16:0ACP) -> Hexadecanoyl-phosphate (n-C16:0) + Acyl carrier protein in the cytosol. Acyl-(acyl carrier protein):phosphate acyltransferase (C16:0), encoded by Avin_14930 and Avin_14900.
- H+ + Phosphate + Cis-octadec-11-enoyl-[acyl-carrier protein] (n-C18:1) -> Octadecanoyl-phosphate (n-C18:1) + Acyl carrier protein in the cytosol. Acyl-(acyl carrier protein):phosphate acyltransferase (C18:1), encoded by Avin_14930 and Avin_14900.
- H+ + Phosphate + Myristoyl-ACP (n-C14:0ACP) -> Tetradecanoyl-phosphate (n-C14:0) + Acyl carrier protein in the cytosol. Acyl-(acyl carrier protein):phosphate acyltransferase (C14:0), encoded by Avin_14930 and Avin_14900.
- H+ + Dihydroxyacetone phosphate + NADH -> Glycerol 3-phosphate + NAD+ in the cytosol. Glycerol 3 phosphate dehydrogenase  NAD (EC 1.1.1.8, 1.1.1.94), encoded by Avin_29030.
- Glycerol 3-phosphate + Cis-tetradec-7-enoyl-[acyl-carrier protein] (n-C14:1) -> 1-tetradec-7-enoyl-sn-glycerol 3-phosphate + Acyl carrier protein in the cytosol. Glycerol-3-phosphate acyltransferase (C14:1) (EC 2.3.1.15), encoded by Avin_29690 or Avin_44040.
- Glycerol 3-phosphate + Cis-octadec-11-enoyl-[acyl-carrier protein] (n-C18:1) -> 1-octadec-11-enoyl-sn-glycerol 3-phosphate + Acyl carrier protein in the cytosol. Glycerol-3-phosphate acyltransferase (C18:1) (EC 2.3.1.15), encoded by Avin_14930 or Avin_41290 or Avin_46960.
- Glycerol 3-phosphate + Myristoyl-ACP (n-C14:0ACP) -> 1-tetradecanoyl-sn-glycerol 3-phosphate + Acyl carrier protein in the cytosol. Glycerol-3-phosphate acyltransferase (C14:0) (EC 2.3.1.15), encoded by Avin_14930 or Avin_41290 or Avin_46960.
- Glycerol 3-phosphate + Palmitoyl-ACP (n-C16:0ACP) -> 1-hexadecanoyl-sn-glycerol 3-phosphate + Acyl carrier protein in the cytosol. Glycerol-3-phosphate acyltransferase (C16:0) (EC 2.3.1.15), encoded by Avin_14930 or Avin_41290 or Avin_46960.
- 1-hexadecanoyl-sn-glycerol 3-phosphate + Palmitoyl-ACP (n-C16:0ACP) -> 1,2-dihexadecanoyl-sn-glycerol 3-phosphate + Acyl carrier protein in the cytosol. 1-hexadecanoyl-sn-glycerol 3-phosphate O-acyltransferase (n-C16:0) (EC 2.3.1.51), encoded by Avin_00080 or Avin_06030 or Avin_37770.
- Glycerol 3-phosphate + Cis-hexadec-9-enoyl-[acyl-carrier protein] (n-C16:1) -> 1-hexadec-9-enoyl-sn-glycerol 3-phosphate + Acyl carrier protein in the cytosol. Glycerol-3-phosphate acyltransferase (C16:1) (EC 2.3.1.15), encoded by Avin_14930 or Avin_41290 or Avin_46960.
- Cis-hexadec-9-enoyl-[acyl-carrier protein] (n-C16:1) + 1-hexadec-9-enoyl-sn-glycerol 3-phosphate -> 1,2-dihexadec-9-enoyl-sn-glycerol 3-phosphate + Acyl carrier protein in the cytosol. 1-hexadec-7-enoyl-sn-glycerol 3-phosphate O-acyltransferase (n-C16:1) (EC 2.3.1.51), encoded by Avin_00080 or Avin_06030 or Avin_37770.
- Glycerol 3-phosphate + Octadecanoyl-ACP (n-C18:0ACP) -> 1-octadecanoyl-sn-glycerol 3-phosphate + Acyl carrier protein in the cytosol. Glycerol-3-phosphate acyltransferase (C18:0) (EC 2.3.1.15), encoded by Avin_14930 or Avin_41290 or Avin_46960.
- Glycerol 3-phosphate + Dodecanoyl-ACP (n-C12:0ACP) -> 1-dodecanoyl-sn-glycerol 3-phosphate + Acyl carrier protein in the cytosol. Glycerol-3-phosphate acyltransferase (C12:0) (EC 2.3.1.15), encoded by Avin_14930 or Avin_41290 or Avin_46960.
- 2-dodecanoyl-sn-glycerol 3-phosphate + H2O -> 2 H+ + Glycerol 3-phosphate + Dodecanoate (n-C12:0) in the cytosol. Lysophospholipase L2 (2-acylglycerophosphotidate, n-C12:0) (EC 3.1.1.5), encoded by Avin_48280.
- 2-Acyl-sn-glycero-3-phosphoethanolamine (n-C12:0) + ATP + Dodecanoate (n-C12:0) -> Phosphatidylethanolamine (didodecanoyl, n-C12:0) + Diphosphate + AMP in the cytosol. 2-acyl-glycerophospho-ethanolamine acyltransferase (n-C12:0), encoded by Avin_01340.
- 2-Acyl-sn-glycero-3-phosphoglycerol (n-C12:0) + ATP + Dodecanoate (n-C12:0) -> Phosphatidylglycerol (didodecanoyl, n-C12:0) + Diphosphate + AMP in the cytosol. 2-acyl-glycerophospho-glycerol acyltransferase (n-C12:0), encoded by Avin_01340.
- 2-tetradecanoyl-sn-glycerol 3-phosphate + H2O -> 2 H+ + Glycerol 3-phosphate + Tetradecanoate (n-C14:0) in the cytosol. Lysophospholipase L2 (2-acylglycerophosphotidate, n-C14:0) (EC 3.1.1.5), encoded by Avin_48280.
- ATP + Tetradecanoate (n-C14:0) + 2-Acyl-sn-glycero-3-phosphoglycerol (n-C14:0) -> Diphosphate + Phosphatidylglycerol (ditetradecanoyl, n-C14:0) + AMP in the cytosol. 2-acyl-glycerophospho-glycerol acyltransferase (n-C14:0), encoded by Avin_01340.
- 2-Acyl-sn-glycero-3-phosphoethanolamine (n-C14:0) + ATP + Tetradecanoate (n-C14:0) -> Diphosphate + Phosphatidylethanolamine (ditetradecanoyl, n-C14:0) + AMP in the cytosol. 2-acyl-glycerophospho-ethanolamine acyltransferase (n-C14:0), encoded by Avin_01340.
- 2-octadecanoyl-sn-glycerol 3-phosphate + H2O -> 2 H+ + Glycerol 3-phosphate + Octadecanoate (n-C18:0) in the cytosol. Lysophospholipase L2 (2-acylglycerophosphotidate, n-C18:0) (EC 3.1.1.5), encoded by Avin_48280.
- Octadecanoate (n-C18:0) + 2-Acyl-sn-glycero-3-phosphoglycerol (n-C18:0) + ATP -> Diphosphate + Phosphatidylglycerol (dioctadecanoyl, n-C18:0) + AMP in the cytosol. 2-acyl-glycerophospho-glycerol acyltransferase (n-C18:0), encoded by Avin_01340.
- Octadecanoate (n-C18:0) + ATP + 2-Acyl-sn-glycero-3-phosphoethanolamine (n-C18:0) -> Diphosphate + Phosphatidylethanolamine (dioctadecanoyl, n-C18:0) + AMP in the cytosol. 2-acyl-glycerophospho-ethanolamine acyltransferase (n-C18:0) (EC 2.3.1.40), encoded by Avin_01340.
- H2O + 2-Acyl-sn-glycero-3-phosphoethanolamine (n-C18:0) -> H+ + Octadecanoate (n-C18:0) + Sn-Glycero-3-phosphoethanolamine in the cytosol. Lysophospholipase L2 (2-acylglycerophosphoethanolamine, n-C18:0) (EC 3.1.1.5), encoded by Avin_48280.
- Sn-Glycero-3-phosphoethanolamine + H2O -> H+ + Glycerol 3-phosphate + Ethanolamine in the cytosol. Glycerophosphodiester phosphodiesterase (Glycerophosphoethanolamine) (EC 3.1.4.2, 3.1.4.46), encoded by Avin_14670.
- 2-hexadecanoyl-sn-glycerol 3-phosphate + H2O -> 2 H+ + Glycerol 3-phosphate + Hexadecanoate (n-C16:0) in the cytosol. Lysophospholipase L2 (2-acylglycerophosphotidate, n-C16:0) (EC 3.1.1.5), encoded by Avin_48280.
- ATP + 2-Acyl-sn-glycero-3-phosphoethanolamine (n-C16:0) + Hexadecanoate (n-C16:0) -> Diphosphate + Phosphatidylethanolamine (dihexadecanoyl, n-C16:0) + AMP in the cytosol. 2-acyl-glycerophospho-ethanolamine acyltransferase (n-C16:0) (EC 2.3.1.40), encoded by Avin_01340.
- ATP + 2-Acyl-sn-glycero-3-phosphoglycerol (n-C16:0) + Hexadecanoate (n-C16:0) -> Diphosphate + Phosphatidylglycerol (dihexadecanoyl, n-C16:0) + AMP in the cytosol. 2-acyl-glycerophospho-glycerol acyltransferase (n-C16:0), encoded by Avin_01340.
- 2-Acyl-sn-glycero-3-phosphoethanolamine (n-C16:0) + H2O -> H+ + Sn-Glycero-3-phosphoethanolamine + Hexadecanoate (n-C16:0) in the cytosol. Lysophospholipase L2 (2-acylglycerophosphoethanolamine, n-C16:0) (EC 3.1.1.5), encoded by Avin_48280.
- 2-tetradec-7-enoyl-sn-glycerol 3-phosphate + H2O -> 2 H+ + Glycerol 3-phosphate + Tetradecenoate (n-C14:1) in the cytosol. Lysophospholipase L2 (2-acylglycerophosphotidate, n-C14:1) (EC 3.1.1.5), encoded by Avin_48280.
- ATP + 2-Acyl-sn-glycero-3-phosphoglycerol (n-C14:1) + Tetradecenoate (n-C14:1) -> Diphosphate + Phosphatidylglycerol (ditetradec-7-enoyl, n-C14:1) + AMP in the cytosol. 2-acyl-glycerophospho-glycerol acyltransferase (n-C14:1), encoded by Avin_01340.
- ATP + Tetradecenoate (n-C14:1) + 2-Acyl-sn-glycero-3-phosphoethanolamine (n-C14:1) -> Phosphatidylethanolamine (ditetradec-7-enoyl, n-C14:1) + Diphosphate + AMP in the cytosol. 2-acyl-glycerophospho-ethanolamine acyltransferase (n-C14:1), encoded by Avin_01340.
- Glycerophosphoserine + H2O -> H+ + Glycerol 3-phosphate + L-Serine in the cytosol. Glycerophosphodiester phosphodiesterase (Glycerophosphoserine) (EC 3.1.4.46), encoded by Avin_14670.
- Sn-Glycero-3-phosphocholine + H2O -> H+ + Glycerol 3-phosphate + Choline in the cytosol. Glycerophosphodiester phosphodiesterase (Glycerophosphocholine) (EC 3.1.4.2, 3.1.4.46), encoded by Avin_14670.
- Glycerophosphoglycerol + H2O -> H+ + Glycerol 3-phosphate + Glycerol in the cytosol. Glycerophosphodiester phosphodiesterase (Glycerophosphoglycerol) (EC 3.1.4.46), encoded by Avin_14670.